A KEGG organism pathway
Organism: Bradyrhizobium sp. ORS 278 (Prokaryotes > Bacteria > Alphaproteobacteria > Bradyrhizobium) (part 1 of 2)
Derived from the reference map by orthology, which does not show that the pathway is active here.

[Reaction sequence 1]
(1) Cob(II)yrinate a,c diamide => Adenosyl cobyrinate a,c diamide. 2 ATP + 2 Cob(II)yrinate a,c diamide + [Reduced NADPH---hemoprotein reductase] <=> 2 Triphosphate + 2 Adenosyl cobyrinate a,c diamide + [Oxidized NADPH---hemoprotein reductase] (R12184, EC 2.5.1.17). Catalysed by cob(I)alamin adenosyltransferase: BRADO6493; cob(I)alamin adenosyltransferase: cobO (BRADO4912).
(2) Adenosyl cobyrinate a,c diamide => Adenosyl cobyrinate hexaamide. Adenosyl cobyrinate a,c diamide + 4 L-Glutamine + 4 ATP + 4 H2O <=> Adenosyl cobyrinate hexaamide + 4 L-Glutamate + 4 Orthophosphate + 4 ADP (R05225, EC 6.3.5.10). Catalysed by adenosylcobyric acid synthase: cobQ (BRADO4913).
(3) Adenosyl cobyrinate hexaamide => Adenosyl cobinamide. ATP + Adenosyl cobyrinate hexaamide + (R)-1-Aminopropan-2-ol <=> ADP + Orthophosphate + Adenosyl cobinamide (R07302, EC 6.3.1.10). Catalysed by cobalamin biosynthesis protein CobC: BRADO4915; adenosylcobinamide-phosphate synthase: BRADO4914.
(4) Adenosyl cobinamide => Adenosyl cobinamide phosphate. Adenosyl cobinamide + ATP <=> Adenosyl cobinamide phosphate + ADP (R05221, EC 2.7.1.156). Catalysed by adenosylcobinamide kinase / adenosylcobinamide-phosphate guanylyltransferase: cobU (BRADO4911). Alternatively: Adenosyl cobinamide + GTP <=> Adenosyl cobinamide phosphate + GDP (R06558, EC 2.7.1.156). Catalysed by adenosylcobinamide kinase / adenosylcobinamide-phosphate guanylyltransferase: cobU.
  Alternative to steps 3-4: Adenosyl cobyrinate hexaamide => Adenosyl cobinamide phosphate. Adenosyl cobyrinate hexaamide + D-1-Aminopropan-2-ol O-phosphate + ATP <=> Adenosyl cobinamide phosphate + ADP + Orthophosphate (R06529, EC 6.3.1.10). Catalysed by cobalamin biosynthesis protein CobC: BRADO4915; adenosylcobinamide-phosphate synthase: BRADO4914.
(5) Adenosyl cobinamide phosphate => Adenosine-GDP-cobinamide. Adenosyl cobinamide phosphate + GTP <=> Adenosine-GDP-cobinamide + Diphosphate (R05222, EC 2.7.7.62). Catalysed by adenosylcobinamide kinase / adenosylcobinamide-phosphate guanylyltransferase: cobU.
(6) New starting compound: Dimethylbenzimidazole => N1-(5-Phospho-alpha-D-ribosyl)-5,6-dimethylbenzimidazole. Nicotinate D-ribonucleotide + Dimethylbenzimidazole <=> Nicotinate + N1-(5-Phospho-alpha-D-ribosyl)-5,6-dimethylbenzimidazole + H+ (R04148, EC 2.4.2.21). Catalysed by nicotinate-nucleotide--dimethylbenzimidazole phosphoribosyltransferase: BRADO4918.
(7) N1-(5-Phospho-alpha-D-ribosyl)-5,6-dimethylbenzimidazole => alpha-Ribazole. N1-(5-Phospho-alpha-D-ribosyl)-5,6-dimethylbenzimidazole + H2O <=> alpha-Ribazole + Orthophosphate (R04594, EC 3.1.3.73). Catalysed by alpha-ribazole phosphatase: BRADO3042, BRADO4917.
(8) Adenosine-GDP-cobinamide + alpha-Ribazole => Cobamide coenzyme. Cobamide coenzyme + GMP <=> Adenosine-GDP-cobinamide + alpha-Ribazole (R05223, EC 2.7.8.26). Catalysed by adenosylcobinamide-GDP ribazoletransferase: BRADO4916.

[Reaction sequence 2 (genes listed for only part of it)]
(1) GTP => Formamidopyrimidine nucleoside triphosphate. GTP + H2O <=> Formamidopyrimidine nucleoside triphosphate (R00428, EC 3.5.4.16). Catalysed by GTP cyclohydrolase IA: BRADO2613, folE (BRADO2984).
(2) Formamidopyrimidine nucleoside triphosphate => 2,5-Diaminopyrimidine nucleoside triphosphate. Formamidopyrimidine nucleoside triphosphate + H2O <=> 2,5-Diaminopyrimidine nucleoside triphosphate + Formate (R05046, EC 3.5.4.16). Catalysed by GTP cyclohydrolase IA: BRADO2613, folE.
(3) 2,5-Diaminopyrimidine nucleoside triphosphate <=> 2,5-Diamino-6-(5'-triphosphoryl-3',4'-trihydroxy-2'-oxopentyl)-amino-4-oxopyrimidine (R05048, EC 3.5.4.16). Catalysed by GTP cyclohydrolase IA: BRADO2613, folE.
(4) 2,5-Diamino-6-(5'-triphosphoryl-3',4'-trihydroxy-2'-oxopentyl)-amino-4-oxopyrimidine => 7,8-Dihydroneopterin 3'-triphosphate. 7,8-Dihydroneopterin 3'-triphosphate + H2O <=> 2,5-Diamino-6-(5'-triphosphoryl-3',4'-trihydroxy-2'-oxopentyl)-amino-4-oxopyrimidine (R04639, EC 3.5.4.16). Catalysed by GTP cyclohydrolase IA: BRADO2613, folE.
(5) 7,8-Dihydroneopterin 3'-triphosphate => Dihydroneopterin phosphate. Reaction R04638. No gene is listed for this step.
(6) Dihydroneopterin phosphate => 7,8-Dihydroneopterin. Reaction R04621. No gene is listed for this step.
  Alternative to steps 5-6: 7,8-Dihydroneopterin 3'-triphosphate => 7,8-Dihydroneopterin. 7,8-Dihydroneopterin 3'-triphosphate + 3 H2O <=> 7,8-Dihydroneopterin + 3 Orthophosphate (R04620, EC 3.1.3.1). Catalysed by alkaline phosphatase D: putative alkaline phosphatase (phoD) (BRADO0256).
(7) 7,8-Dihydroneopterin => 6-(Hydroxymethyl)-7,8-dihydropterin. 7,8-Dihydroneopterin <=> Glycolaldehyde + 6-(Hydroxymethyl)-7,8-dihydropterin (R03504, EC 4.1.2.25). Catalysed by 7,8-dihydroneopterin aldolase/epimerase/oxygenase: folB (BRADO2684).
(8) 6-(Hydroxymethyl)-7,8-dihydropterin => 6-Hydroxymethyl-7,8-dihydropterin diphosphate. ATP + 6-(Hydroxymethyl)-7,8-dihydropterin <=> AMP + 6-Hydroxymethyl-7,8-dihydropterin diphosphate (R03503, EC 2.7.6.3). Catalysed by 2-amino-4-hydroxy-6-hydroxymethyldihydropteridine diphosphokinase: folK (BRADO2683).
(9) From the product of step 7: 6-(Hydroxymethyl)-7,8-dihydropterin => Dihydropteroate. 6-(Hydroxymethyl)-7,8-dihydropterin + 4-Aminobenzoate <=> Dihydropteroate + H2O (R03066, EC 2.5.1.15). Catalysed by dihydropteroate synthase: folP (BRADO2685).
(10) From the product of step 8: 6-Hydroxymethyl-7,8-dihydropterin diphosphate => Dihydropteroate. 6-Hydroxymethyl-7,8-dihydropterin diphosphate + 4-Aminobenzoate <=> Diphosphate + Dihydropteroate (R03067, EC 2.5.1.15). Catalysed by dihydropteroate synthase: folP.
(11) Dihydropteroate => Dihydrofolate. ATP + Dihydropteroate + L-Glutamate <=> ADP + Orthophosphate + Dihydrofolate (R02237, EC 6.3.2.12, 6.3.2.17). Catalysed by dihydrofolate synthase / folylpolyglutamate synthase: BRADO0088.
(12) Dihydrofolate <=> Tetrahydrofolate. Tetrahydrofolate + NAD+ <=> Dihydrofolate + NADH + H+ (R00936, EC 1.5.1.3). Catalysed by dihydrofolate reductase: folA (BRADO5576). Alternatively: Tetrahydrofolate + NADP+ <=> Dihydrofolate + NADPH + H+ (R00939, EC 1.5.1.3). Catalysed by dihydrofolate reductase: folA.

[Reaction sequence 3]
(1) L-Aspartate => Iminoaspartate. L-Aspartate + Oxygen <=> Iminoaspartate + Hydrogen peroxide (R00481, EC 1.4.3.16). Catalysed by L-aspartate oxidase: nadB (BRADO2036), nadB (BRADO4530).
(2) Iminoaspartate => Quinolinate. Quinolinate + 2 H2O + Orthophosphate <=> Iminoaspartate + Glycerone phosphate (R04292, EC 2.5.1.72). Catalysed by quinolinate synthase: nadA (BRADO4531).
(3) Quinolinate => Nicotinate D-ribonucleotide. Nicotinate D-ribonucleotide + Diphosphate + CO2 <=> Quinolinate + 5-Phospho-alpha-D-ribose 1-diphosphate (R03348, EC 2.4.2.19). Catalysed by nicotinate-nucleotide pyrophosphorylase (carboxylating): nadC (BRADO4529).
(4) Nicotinate D-ribonucleotide => Deamino-NAD+. ATP + Nicotinate D-ribonucleotide <=> Diphosphate + Deamino-NAD+ (R03005, EC 2.7.7.18). Catalysed by nicotinate-nucleotide adenylyltransferase: BRADO0429.
(5) Deamino-NAD+ => NAD+. ATP + Deamino-NAD+ + Ammonia <=> AMP + Diphosphate + NAD+ (R00189, EC 6.3.1.5). Catalysed by NAD+ synthase: BRADO4702. Alternatively: ATP + Deamino-NAD+ + L-Glutamine + H2O <=> AMP + Diphosphate + NAD+ + L-Glutamate (R00257, EC 6.3.5.1). Catalysed by NAD+ synthase (glutamine-hydrolysing): nadE (BRADO6555).

[Reaction sequence 4]
(1) UMP <=> UDP. ATP + UMP <=> ADP + UDP (R00158, EC 2.7.4.22). Catalysed by uridylate kinase: pyrH (BRADO4138).
(2) UDP <=> UTP. ATP + UDP <=> ADP + UTP (R00156, EC 2.7.4.6). Catalysed by nucleoside-diphosphate kinase: ndk (BRADO3334).
(3) UTP => CTP. ATP + UTP + Ammonia <=> ADP + Orthophosphate + CTP (R00571, EC 6.3.4.2). Catalysed by CTP synthase: pyrG (BRADO4103). Alternatively: ATP + UTP + L-Glutamine + H2O <=> ADP + Orthophosphate + CTP + L-Glutamate (R00573, EC 6.3.4.2). Catalysed by CTP synthase: pyrG.
(4) CTP <=> CDP. ATP + CDP <=> ADP + CTP (R00570, EC 2.7.4.6). Catalysed by nucleoside-diphosphate kinase: ndk.

[Reaction sequence 5]
(1) Pantothenate => D-4'-Phosphopantothenate. ATP + Pantothenate <=> ADP + D-4'-Phosphopantothenate (R03018, EC 2.7.1.33). Catalysed by type I pantothenate kinase: coaA (BRADO0218).
(2) D-4'-Phosphopantothenate => (R)-4'-Phosphopantothenoyl-L-cysteine. CTP + D-4'-Phosphopantothenate + L-Cysteine <=> CMP + Diphosphate + (R)-4'-Phosphopantothenoyl-L-cysteine (R04231, EC 6.3.2.5). Catalysed by phosphopantothenoylcysteine decarboxylase / phosphopantothenate---cysteine ligase: coaBC (BRADO0077).
(3) (R)-4'-Phosphopantothenoyl-L-cysteine => Pantetheine 4'-phosphate. (R)-4'-Phosphopantothenoyl-L-cysteine <=> Pantetheine 4'-phosphate + CO2 (R03269, EC 4.1.1.36). Catalysed by phosphopantothenoylcysteine decarboxylase / phosphopantothenate---cysteine ligase: coaBC.
(4) Pantetheine 4'-phosphate => Dephospho-CoA. ATP + Pantetheine 4'-phosphate <=> Diphosphate + Dephospho-CoA (R03035, EC 2.7.7.3). Catalysed by pantetheine-phosphate adenylyltransferase: kdtB (BRADO3997).
(5) Dephospho-CoA => CoA. ATP + Dephospho-CoA <=> ADP + CoA (R00130, EC 2.7.1.24). Catalysed by dephospho-CoA kinase: coaE (BRADO0201).

[Reaction sequence 6]
(1) GTP => (8S)-3',8-Cyclo-7,8-dihydroguanosine 5'-triphosphate. GTP + S-Adenosyl-L-methionine + Reduced acceptor <=> (8S)-3',8-Cyclo-7,8-dihydroguanosine 5'-triphosphate + 5'-Deoxyadenosine + L-Methionine + Acceptor (R09394, EC 4.1.99.22). Catalysed by GTP 3',8-cyclase: moaA (BRADO4718).
(2) (8S)-3',8-Cyclo-7,8-dihydroguanosine 5'-triphosphate => Precursor Z. (8S)-3',8-Cyclo-7,8-dihydroguanosine 5'-triphosphate + H2O <=> Precursor Z + Diphosphate (R11372, EC 4.6.1.17). Catalysed by cyclic pyranopterin monophosphate synthase: moaC (BRADO4111).
(3) Precursor Z => Molybdopterin. Precursor Z + 2 Thiocarboxy-[sulfur-carrier protein] <=> Molybdopterin + 2 Sulfur-carrier protein (R09395, EC 2.8.1.12). Catalysed by molybdopterin synthase catalytic subunit: moaE (BRADO6059).
(4) Molybdopterin => Adenylated molybdopterin. ATP + Molybdopterin <=> Diphosphate + Adenylated molybdopterin (R09726, EC 2.7.7.75). Catalysed by molybdopterin adenylyltransferase: moaB (BRADO2012).
(5) Adenylated molybdopterin => Molybdoenzyme molybdenum cofactor. Adenylated molybdopterin + Molybdate <=> Molybdoenzyme molybdenum cofactor + AMP + H2O (R09735, EC 2.10.1.1). Catalysed by molybdopterin molybdotransferase: BRADO4119.

[Reaction sequence 7]
(1) IMP => N6-(1,2-Dicarboxyethyl)-AMP. GTP + IMP + L-Aspartate <=> GDP + Orthophosphate + N6-(1,2-Dicarboxyethyl)-AMP (R01135, EC 6.3.4.4). Catalysed by adenylosuccinate synthase: purA (BRADO5935).
(2) N6-(1,2-Dicarboxyethyl)-AMP => AMP. N6-(1,2-Dicarboxyethyl)-AMP <=> Fumarate + AMP (R01083, EC 4.3.2.2). Catalysed by adenylosuccinate lyase: purB (BRADO2830).
(3) AMP => ADP. ATP + AMP <=> 2 ADP (R00127, EC 2.7.4.3). Catalysed by adenylate kinase: adk (BRADO3087).
(4) ADP => ATP. ATP + NDP <=> ADP + Nucleoside triphosphate (R00331, EC 2.7.4.6). Catalysed by nucleoside-diphosphate kinase: ndk.

[Reaction sequence 8]
(1) Octanoyl-[acp] => [Lipoyl-carrier protein E2]-N6-octanoyl-L-lysine. Octanoyl-[acp] + Lipoyl-carrier protein E2 <=> [Lipoyl-carrier protein E2]-N6-octanoyl-L-lysine + Acyl-carrier protein (R12427, EC 2.3.1.181). Catalysed by lipoyl(octanoyl) transferase: lipB (BRADO3259).
(2) [Lipoyl-carrier protein E2]-N6-octanoyl-L-lysine => Enzyme N6-(dihydrolipoyl)lysine. [Lipoyl-carrier protein E2]-N6-octanoyl-L-lysine + [Fe-S] cluster scaffold protein carrying a [4Fe-4S]2+ cluster + 2 S-Adenosyl-L-methionine + 2 Reduced [2Fe-2S] ferredoxin + 8 H+ <=> Enzyme N6-(dihydrolipoyl)lysine + [Fe-S] cluster scaffold protein + 2 Hydrogen sulfide + 4 Fe2+ + 2 L-Methionine + 2 5'-Deoxyadenosine + 2 Oxidized [2Fe-2S] ferredoxin (R12423, EC 2.8.1.8). Catalysed by lipoyl synthase: lipA (BRADO3879).
(3) From the substrate of step 1: Octanoyl-[acp] => [Glycine cleavage system H]-N6-octanoyl-L-lysine. Octanoyl-[acp] + Glycine cleavage system H <=> [Glycine cleavage system H]-N6-octanoyl-L-lysine + Acyl-carrier protein (R12428, EC 2.3.1.181). Catalysed by lipoyl(octanoyl) transferase: lipB.
(4) [Glycine cleavage system H]-N6-octanoyl-L-lysine => Dihydrolipoylprotein. [Glycine cleavage system H]-N6-octanoyl-L-lysine + [Fe-S] cluster scaffold protein carrying a [4Fe-4S]2+ cluster + 2 S-Adenosyl-L-methionine + 2 Reduced [2Fe-2S] ferredoxin + 8 H+ <=> Dihydrolipoylprotein + [Fe-S] cluster scaffold protein + 2 Hydrogen sulfide + 4 Fe2+ + 2 L-Methionine + 2 5'-Deoxyadenosine + 2 Oxidized [2Fe-2S] ferredoxin (R12424, EC 2.8.1.8). Catalysed by lipoyl synthase: lipA.

[Reaction sequence 9]
(1) L-Glutamate => gamma-L-Glutamyl-L-cysteine. ATP + L-Glutamate + L-Cysteine <=> ADP + Orthophosphate + gamma-L-Glutamyl-L-cysteine (R00894, EC 6.3.2.2). Catalysed by glutamate---cysteine ligase: gshA (BRADO6718).
(2) gamma-L-Glutamyl-L-cysteine => Glutathione. ATP + gamma-L-Glutamyl-L-cysteine + Glycine <=> ADP + Orthophosphate + Glutathione (R00497, EC 6.3.2.3). Catalysed by glutathione synthase: gshB (BRADO0180).

[Reaction sequence 10 (genes listed for only part of it)]
(1) Uroporphyrinogen III => Precorrin 2. 2 S-Adenosyl-L-methionine + Uroporphyrinogen III <=> 2 S-Adenosyl-L-homocysteine + Precorrin 2 (R03194, EC 2.1.1.107). Catalysed by uroporphyrin-III C-methyltransferase / precorrin-2 dehydrogenase / sirohydrochlorin ferrochelatase: cysG (BRADO1065).
(2) Precorrin 2 => Sirohydrochlorin. Precorrin 2 + NAD+ <=> Sirohydrochlorin + NADH + H+ (R03947, EC 1.3.1.76). Catalysed by uroporphyrin-III C-methyltransferase / precorrin-2 dehydrogenase / sirohydrochlorin ferrochelatase: cysG.
(3) Sirohydrochlorin => Cobalt-sirohydrochlorin. Reaction R05807. No gene is listed for this step.
(4) Cobalt-sirohydrochlorin => Cobalt-factor III. Cobalt-sirohydrochlorin + S-Adenosyl-L-methionine <=> Cobalt-factor III + S-Adenosyl-L-homocysteine (R05808, EC 2.1.1.151). Catalysed by precorrin-2/cobalt-factor-2 C20-methyltransferase: cobI (BRADO4904).
(5) Cobalt-factor III => Cobalt-precorrin 4. S-Adenosyl-L-methionine + Cobalt-factor III + Reduced acceptor <=> S-Adenosyl-L-homocysteine + Cobalt-precorrin 4 + Acceptor (R11580, EC 2.1.1.272). Catalysed by precorrin-3B C17-methyltransferase / cobalt-factor III methyltransferase: cobJ (BRADO4903).
(6) Cobalt-precorrin 4 => Cobalt-precorrin 5A. Cobalt-precorrin 4 + S-Adenosyl-L-methionine <=> Cobalt-precorrin 5A + S-Adenosyl-L-homocysteine (R05810, EC 2.1.1.271). Catalysed by precorrin-4/cobalt-precorrin-4 C11-methyltransferase: cobM (BRADO4899).
(7) Cobalt-precorrin 5A => Cobalt-precorrin 5B. Cobalt-precorrin 5A + H2O <=> Cobalt-precorrin 5B + Acetaldehyde (R07772, EC 3.7.1.12). Catalysed by cobalt-precorrin 5A hydrolase: BRADO4900.
(8) Cobalt-precorrin 5B => Cobalt-precorrin 6. Cobalt-precorrin 5B + S-Adenosyl-L-methionine <=> Cobalt-precorrin 6 + S-Adenosyl-L-homocysteine (R07773, EC 2.1.1.195). Catalysed by cobalt-precorrin-5B (C1)-methyltransferase: BRADO4898.
(9) Cobalt-precorrin 6 => Cobalt-dihydro-precorrin 6. Cobalt-precorrin 6 + NADH + H+ <=> Cobalt-dihydro-precorrin 6 + NAD+ (R05812, EC 1.3.1.106). Catalysed by precorrin-6A/cobalt-precorrin-6A reductase: cobK (BRADO4902).
(10) Cobalt-dihydro-precorrin 6 => Cobalt-precorrin 7. Cobalt-dihydro-precorrin 6 + S-Adenosyl-L-methionine <=> Cobalt-precorrin 7 + S-Adenosyl-L-homocysteine + CO2 (R07774, EC 2.1.1.196). Catalysed by precorrin-6B C5,15-methyltransferase / cobalt-precorrin-6B C5,C15-methyltransferase: cobL (BRADO4901).
(11) Cobalt-precorrin 7 => Cobalt-precorrin 8. Cobalt-precorrin 7 + S-Adenosyl-L-methionine <=> Cobalt-precorrin 8 + S-Adenosyl-L-homocysteine (R07775, EC 2.1.1.289). Catalysed by precorrin-6B C5,15-methyltransferase / cobalt-precorrin-6B C5,C15-methyltransferase: cobL.
(12) Cobalt-precorrin 8 <=> Cobyrinate (R05814, EC 5.4.99.60). Catalysed by precorrin-8X/cobalt-precorrin-8 methylmutase: cobH (BRADO4905).
(13) Cobyrinate => Cob(II)yrinate a,c diamide. Cobyrinate + 2 L-Glutamine + 2 ATP + 2 H2O <=> Cob(II)yrinate a,c diamide + 2 L-Glutamate + 2 ADP + 2 Orthophosphate (R05815, EC 6.3.5.11). Catalysed by cobyrinic acid a,c-diamide synthase: cobB (BRADO4897).

[Reaction sequence 11 (genes listed for only part of it)]
(1) L-Glutamate => L-Glutamyl-tRNA(Glu). tRNA(Glu) + L-Glutamate + ATP <=> L-Glutamyl-tRNA(Glu) + Diphosphate + AMP (R05578, EC 6.1.1.17). Catalysed by glutamyl-tRNA synthetase: gltX (BRADO4125).
(2) L-Glutamyl-tRNA(Glu) => (S)-4-Amino-5-oxopentanoate. Reaction R04109. No gene is listed for this step.
(3) (S)-4-Amino-5-oxopentanoate => 5-Aminolevulinate. 5-Aminolevulinate <=> (S)-4-Amino-5-oxopentanoate (R02272, EC 5.4.3.8). Catalysed by glutamate-1-semialdehyde 2,1-aminomutase: BRADO5694.
(4) 5-Aminolevulinate => Porphobilinogen. 2 5-Aminolevulinate <=> Porphobilinogen + 2 H2O (R00036, EC 4.2.1.24). Catalysed by porphobilinogen synthase: hemB (BRADO4436).
(5) Porphobilinogen => Hydroxymethylbilane. 4 Porphobilinogen + H2O <=> Hydroxymethylbilane + 4 Ammonia (R00084, EC 2.5.1.61). Catalysed by hydroxymethylbilane synthase: hemC (BRADO1874).
(6) Hydroxymethylbilane => Uroporphyrinogen III. Hydroxymethylbilane <=> Uroporphyrinogen III + H2O (R03165, EC 4.2.1.75). Catalysed by uroporphyrinogen-III synthase: BRADO0301, BRADO5258.
(7) Uroporphyrinogen III => Coproporphyrinogen III. Uroporphyrinogen III <=> Coproporphyrinogen III + 4 CO2 (R03197, EC 4.1.1.37). Catalysed by uroporphyrinogen decarboxylase: hemE (BRADO1875).
(8) Coproporphyrinogen III => Protoporphyrinogen IX. Coproporphyrinogen III + Oxygen <=> Protoporphyrinogen IX + 2 CO2 + 2 H2O (R03220, EC 1.3.3.3). Catalysed by coproporphyrinogen III oxidase: hemF (BRADO1972). Alternatively: Coproporphyrinogen III + 2 S-Adenosyl-L-methionine <=> Protoporphyrinogen IX + 2 CO2 + 2 L-Methionine + 2 5'-Deoxyadenosine (R06895, EC 1.3.98.3). Catalysed by oxygen-independent coproporphyrinogen III oxidase: hemN (BRADO1229).
(9) Protoporphyrinogen IX => Protoporphyrin. Protoporphyrinogen IX + 3 Acceptor <=> Protoporphyrin + 3 Reduced acceptor (R12605, EC 1.3.99.-). Catalysed by protoporphyrinogen IX oxidase: conserved hypothetical protein (BRADO0198).
(10) Protoporphyrin => Heme. Protoporphyrin + Fe2+ <=> Heme + 2 H+ (R00310, EC 4.98.1.1). Catalysed by protoporphyrin/coproporphyrin ferrochelatase: hemH (BRADO6249).

[Reaction sequence 12 (genes listed for only part of it)]
(1) Uroporphyrinogen III => Precorrin 2. Reaction R03194 (cysG), as in step 1 of reaction sequence 10.
(2) Precorrin 2 => Precorrin 3A. S-Adenosyl-L-methionine + Precorrin 2 <=> S-Adenosyl-L-homocysteine + Precorrin 3A + H+ (R03948, EC 2.1.1.130). Catalysed by precorrin-2/cobalt-factor-2 C20-methyltransferase: cobI.
(3) Precorrin 3A => Precorrin 3B. Precorrin 3A + Oxygen + NADH + H+ <=> Precorrin 3B + NAD+ + H2O (R05217, EC 1.14.13.83). Catalysed by precorrin-3B synthase: BRADO4906.
(4) Precorrin 3B => Precorrin 4. S-Adenosyl-L-methionine + Precorrin 3B <=> S-Adenosyl-L-homocysteine + Precorrin 4 (R05180, EC 2.1.1.131). Catalysed by precorrin-3B C17-methyltransferase / cobalt-factor III methyltransferase: cobJ.
(5) Precorrin 4 => Precorrin 5. S-Adenosyl-L-methionine + Precorrin 4 <=> S-Adenosyl-L-homocysteine + Precorrin 5 (R05181, EC 2.1.1.133). Catalysed by precorrin-4/cobalt-precorrin-4 C11-methyltransferase: cobM.
(6) Precorrin 5 => Precorrin 6X. Reaction R05219. No gene is listed for this step.
(7) Precorrin 6X => Precorrin 6Y. Precorrin 6Y + NADP+ <=> Precorrin 6X + NADPH + H+ (R05150, EC 1.3.1.54). Catalysed by precorrin-6A/cobalt-precorrin-6A reductase: cobK.
(8) Precorrin 6Y => Precorrin 8X. 2 S-Adenosyl-L-methionine + Precorrin 6Y <=> 2 S-Adenosyl-L-homocysteine + Precorrin 8X + CO2 (R05149, EC 2.1.1.132). Catalysed by precorrin-6B C5,15-methyltransferase / cobalt-precorrin-6B C5,C15-methyltransferase: cobL.
(9) Precorrin 8X <=> Hydrogenobyrinate (R05177, EC 5.4.99.61). Catalysed by precorrin-8X/cobalt-precorrin-8 methylmutase: cobH.
(10) Hydrogenobyrinate => Hydrogenobyrinate a,c diamide. Hydrogenobyrinate + 2 L-Glutamine + 2 ATP + 2 H2O <=> Hydrogenobyrinate a,c diamide + 2 Orthophosphate + 2 L-Glutamate + 2 ADP (R05224, EC 6.3.5.9). Catalysed by cobyrinic acid a,c-diamide synthase: cobB.
(11) Hydrogenobyrinate a,c diamide => Cob(II)yrinate a,c diamide. Hydrogenobyrinate a,c diamide + Cobalt ion + ATP + H2O <=> Cob(II)yrinate a,c diamide + Orthophosphate + ADP + H+ (R05227, EC 6.6.1.2). Catalysed by cobaltochelatase CobN: BRADO4907; cobaltochelatase CobS: cobS (BRADO0617); cobaltochelatase CobT: cobT (BRADO0618), Hypothetical protein (BRADO0827).

[Reaction sequence 13 (genes listed for only part of it)]
(1) GTP => 2,5-Diamino-6-(5-phospho-D-ribosylamino)pyrimidin-4(3H)-one. GTP + 4 H2O <=> Formate + 2,5-Diamino-6-(5-phospho-D-ribosylamino)pyrimidin-4(3H)-one + 2 Orthophosphate (R00425, EC 3.5.4.25). Catalysed by 3,4-dihydroxy 2-butanone 4-phosphate synthase / GTP cyclohydrolase II: BRADO2133.
(2) 2,5-Diamino-6-(5-phospho-D-ribosylamino)pyrimidin-4(3H)-one => 5-Amino-6-(5'-phosphoribosylamino)uracil. 2,5-Diamino-6-(5-phospho-D-ribosylamino)pyrimidin-4(3H)-one + H2O <=> 5-Amino-6-(5'-phosphoribosylamino)uracil + Ammonia (R03459, EC 3.5.4.26). Catalysed by diaminohydroxyphosphoribosylaminopyrimidine deaminase / 5-amino-6-(5-phosphoribosylamino)uracil reductase: ribD (BRADO4428).
(3) 5-Amino-6-(5'-phosphoribosylamino)uracil => 5-Amino-6-(5'-phospho-D-ribitylamino)uracil. 5-Amino-6-(5'-phospho-D-ribitylamino)uracil + NADP+ <=> 5-Amino-6-(5'-phosphoribosylamino)uracil + NADPH + H+ (R03458, EC 1.1.1.193). Catalysed by diaminohydroxyphosphoribosylaminopyrimidine deaminase / 5-amino-6-(5-phosphoribosylamino)uracil reductase: ribD.
(4) 5-Amino-6-(5'-phospho-D-ribitylamino)uracil => 5-Amino-6-(1-D-ribitylamino)uracil. Reaction R07280. No gene is listed for this step.
(5) New starting compound: D-Ribulose 5-phosphate => L-3,4-Dihydroxybutan-2-one 4-phosphate. D-Ribulose 5-phosphate <=> L-3,4-Dihydroxybutan-2-one 4-phosphate + Formate (R07281, EC 4.1.99.12). Catalysed by 3,4-dihydroxy 2-butanone 4-phosphate synthase / GTP cyclohydrolase II: BRADO2133.

Name of this pathway: Biosynthesis of cofactors - Bradyrhizobium sp. ORS 278
KEGG pathway bra01240
Class: Pathway map
